One subsystem of EMBL GEMs Lactobacillus fermentum IFO 3956, a genome-scale metabolic model of Lactobacillus fermentum IFO 3956: 4 reactions.
The model file names no subsystems; reactions are grouped by the subsystem or pathway that their identifiers have in BiGG, VMH, KEGG or MetaCyc, so a group may be only a fragment of its pathway.

- Undecaprenyl phosphate + UDPgalactose => UMP + Undecaprenyl-diphosphate-galactose in the cytosol. Galactosyltransferase LPS O antigen biosynthesis, no gene assigned.
- DTDP-L-rhamnose + Undecaprenyl-diphosphate-galactose => DTDP + H+ + Undecaprenyl-diphosphate-galactose-rhamnose in the cytosol. Rhamnosyl transferase LPS O antigen biosynthesis, no gene assigned.
- GDP-D-mannose + Undecaprenyl-diphosphate-galactose-rhamnose => GDP + H+ + Undecaprenyl-diphosphate-galactose-rhamnose-mannose in the cytosol. Mannosyl transferase LPS O antigen biosynthesis, no gene assigned.
- Undecaprenyl-diphosphate-galactose-rhamnose-mannose + CDP-abequose => CDP + H+ + Undecaprenyl diphosphate galactose-rhamnose-mannose-abequose in the cytosol. Abequosyl transferase LPS O antigen biosynthesis, no gene assigned.

Subsystem: Lipopolysaccharide Biosynthesis / Recycling